blankName (saracardoso/Metabolic_Models): Glycosphingolipid metabolism
Organism: Homo sapiens
21 reactions and 78 genes.

1. MAR00787, EC 3.2.1.45
   glucosylceramide pool + H2O -> ceramide pool + glucose  (lysosome)
   Genes: GBA1 or SAPCD1 Closed in the default model.

2. MAR00794, EC 3.1.6.2
   dehydroepiandrosterone sulfate + H2O -> dehydroepiandrosterone + H+ + sulfate  (cytosol)
   Genes: STS Closed in the default model.

3. MAR00797, EC 3.1.4.12
   H2O + SM pool -> ceramide pool + H+ + phosphocholine  (lysosome)
   Genes: SMPD3 or SMPD2 or SMPD4 or SMPD1 or ENPP7 Closed in the default model.

4. MAR00808, EC 3.2.1.52
   globoside + H2O -> globotriaosylceramide + N-acetylgalactosamine  (lysosome)
   Genes: HEXB or HEXD or HEXA

5. MAR00804, EC 3.2.1.52
   globotriaosylceramide + H2O -> galactose + LacCer pool  (lysosome)
   Genes: HEXB or HEXD or HEXA

6. MAR00832, EC 3.2.1.23
   GM1 + H2O -> galactose + GM2  (lysosome)
   Genes: LCT and GLB1L and GLB1 and TMPPE Closed in the default model.

7. MAR00835
   GM2 + GM2A -> GM2A-GM2  (lysosome)
   Genes: GM2A

8. MAR00836, EC 3.2.1.52
   GM2A-GM2 + H2O -> GM2A + GM3 + N-acetylgalactosamine  (lysosome)
   Genes: HEXB or HEXD or HEXA

9. MAR00826, EC 3.2.1.18
   GM3 + H2O -> LacCer pool + N-acetylneuraminate  (lysosome)
   Genes: NEU2 or NEU3 or NEU4 or NEU1

10. MAR00914, EC 3.2.1.46
   H2O + psychosine -> galactose + sphingosine  (lysosome)
   Genes: GALC
   Evidence: PMID 8281145

11. MAR00919, EC 2.4.1.45
   ceramide pool + UDP-galactose -> D-galactosyl-N-acylsphingosine + H+ + UDP  (cytosol)
   Genes: UGT8
   Evidence: PMID 9125199, 423891, 423891, 423891, 9125199, 9125199

12. MAR00924, EC 2.4.1.-
   D-galactosyl-N-acylsphingosine + UDP-galactose -> digalactosylceramide + H+ + UDP  (cytosol)
   Genes: GLT8D1 or B4GALT7 or PIGV or PIGB or POMGNT1 or B4GALT1 or UGGT2 or GALNTL5 or GALNT7 or B4GALT2 or A4GNT or B4GALT6 or PIGZ or GLT8D2 or B4GALT4 or GCNT7 or STT3A or UGGT1 or B4GALNT3 or PIGM or OGT or GBGT1 or B3GNT7 or B4GALT5 or B4GALT3 or B3GALT2 or B3GALNT2 or POGLUT1 or STT3B or B4GALNT2 or MGAT5B or B3GNT2 or B3GALT1 or FUT9 or POFUT3 or QTGAL or B3GNT4 or B3GNT5 or B3GNT8 or B3GNT3 or FUT7 or B4GALNT4 or B3GALT5 or B3GLCT or ALG1L1P or FUT4 or POFUT4 or B3GNT6 or GLT6D1 or MGAT4D or B3GNT9 or ALG1L2
   Evidence: PMID 7930586, 7930586, 7930586

13. MAR00920, EC 2.4.1.45
   ceramide pool + UDP-galactose -> D-galactosyl-N-acylsphingosine + H+ + UDP  (Golgi apparatus)
   Genes: UGT8
   Evidence: PMID 9125199, 423891, 423891, 423891, 9125199, 9125199 Closed in the default model.

14. MAR00925, EC 2.4.1.-
   D-galactosyl-N-acylsphingosine + UDP-galactose -> digalactosylceramide + H+ + UDP  (Golgi apparatus)
   Genes: GLT8D1 or B4GALT7 or PIGV or PIGB or POMGNT1 or B4GALT1 or UGGT2 or GALNTL5 or GALNT7 or B4GALT2 or A4GNT or B4GALT6 or PIGZ or GLT8D2 or B4GALT4 or GCNT7 or STT3A or UGGT1 or B4GALNT3 or PIGM or OGT or GBGT1 or B3GNT7 or B4GALT5 or B4GALT3 or B3GALT2 or B3GALNT2 or POGLUT1 or STT3B or B4GALNT2 or MGAT5B or B3GNT2 or B3GALT1 or FUT9 or POFUT3 or QTGAL or B3GNT4 or B3GNT5 or B3GNT8 or B3GNT3 or FUT7 or B4GALNT4 or B3GALT5 or B3GLCT or ALG1L1P or FUT4 or POFUT4 or B3GNT6 or GLT6D1 or MGAT4D or B3GNT9 or ALG1L2
   Evidence: PMID 7930586, 7930586, 7930586 Closed in the default model.

15. MAR00921, EC 2.4.1.45
   ceramide pool + UDP-galactose -> D-galactosyl-N-acylsphingosine + H+ + UDP  (endoplasmic reticulum)
   Genes: UGT8
   Evidence: PMID 9125199, 423891, 423891, 423891, 9125199, 9125199 Closed in the default model.

16. MAR00926, EC 2.4.1.-
   glucosylceramide pool + UDP-galactose -> H+ + LacCer pool + UDP  (cytosol)
   Genes: GLT8D1 or B4GALT7 or PIGV or PIGB or POMGNT1 or B4GALT1 or UGGT2 or GALNTL5 or GALNT7 or B4GALT2 or A4GNT or B4GALT6 or PIGZ or GLT8D2 or B4GALT4 or GCNT7 or STT3A or UGGT1 or B4GALNT3 or PIGM or OGT or GBGT1 or B3GNT7 or B4GALT5 or B4GALT3 or B3GALT2 or B3GALNT2 or POGLUT1 or STT3B or B4GALNT2 or MGAT5B or B3GNT2 or B3GALT1 or FUT9 or POFUT3 or QTGAL or B3GNT4 or B3GNT5 or B3GNT8 or B3GNT3 or FUT7 or B4GALNT4 or B3GALT5 or B3GLCT or ALG1L1P or FUT4 or POFUT4 or B3GNT6 or GLT6D1 or MGAT4D or B3GNT9 or ALG1L2
   Evidence: PMID 11172001, 11172001, 11172001 Closed in the default model.

17. N-Acylsphingosine Galactosyltransferase, EC 2.4.1.47
   UDP-galactose + ceramide pool -> H+ + UDP + D-galactosyl-N-acylsphingosine  (extracellular)
   Evidence: PMID 423891, 9125199 Closed in the default model.

18. N-Acylsphingosine Galactosyltransferase, EC 2.4.1.47
   UDP-galactose + ceramide pool -> H+ + UDP + D-galactosyl-N-acylsphingosine  (nucleus)
   Evidence: PMID 423891, 9125199 Closed in the default model.

19. MAR00790, EC 3.1.6.8
   H2O + sulfatide -> D-galactosyl-N-acylsphingosine + H+ + sulfate  (lysosome)
   Genes: ARSD or ARSA or ARSL Closed in the default model.

20. MAR00792, EC 2.8.2.11
   D-galactosyl-N-acylsphingosine + PAPS -> H+ + PAP + sulfatide  (lysosome)
   Genes: GAL3ST1 Closed in the default model.

21. MAR00793, EC 3.2.1.46
   D-galactosyl-N-acylsphingosine + H2O -> ceramide pool + glucose  (lysosome)
   Genes: GALC